Lipopolysaccharide biosynthesis - Sinorhizobium meliloti Rm41
KEGG pathway smi00540
Organism: Sinorhizobium meliloti Rm41 (Prokaryotes > Bacteria > Alphaproteobacteria > Sinorhizobium)
Genes are placed on KEGG's reference pathway by orthology. The organism may not use every step.
Class: Metabolism > Glycan biosynthesis and metabolism

Lipopolysaccharide (LPS) is the major component of the outer membrane of Gram-negative bacteria consisting of three domains: a hydrophobic anchor called lipid A, a non-repeating core oligosaccharide (OS) and a repetitive glycan polymer called O-antigen or O-polysaccharide (O-PS). The enzymes for the biosynthesis of lipid A are well conserved among Gram-negative bacterial species. The core OS connecting lipid A with O-antigen is divided into inner and outer parts. Five core types, K-12 and R1-R4, are identified in Escherichia coli, with the common inner part composed of Kdo (ketodeoxyoctulosonic acid) and Hep (heptose) residues and the outer part made of various sugar residues. O-antigen is the most variable part used for serotyping of pathogenic Escherichia coli, where about 170 types are known. All three domains are involved in toxicity, pathogenicity, antimicrobial resistance and other activities.

KDO2-lipid A biosynthesis, Raetz pathway, LpxL-LpxM type (module M00060, partly present):
Step 1: UDP-N-acetyl-alpha-D-glucosamine => UDP-3-O-(3-hydroxytetradecanoyl)-N-acetylglucosamine. (3R)-3-Hydroxytetradecanoyl-[acyl-carrier protein] + UDP-N-acetyl-alpha-D-glucosamine <=> Acyl-carrier protein + UDP-3-O-(3-hydroxytetradecanoyl)-N-acetylglucosamine (R04567, EC 2.3.1.129). Catalysed by UDP-N-acetylglucosamine acyltransferase: lpxA (BN406_01237).
Step 2: UDP-3-O-(3-hydroxytetradecanoyl)-N-acetylglucosamine => UDP-3-O-(3-hydroxytetradecanoyl)-D-glucosamine. UDP-3-O-(3-hydroxytetradecanoyl)-N-acetylglucosamine + H2O <=> UDP-3-O-(3-hydroxytetradecanoyl)-D-glucosamine + Acetate (R04587, EC 3.5.1.108). Catalysed by UDP-3-O-[3-hydroxymyristoyl] N-acetylglucosamine deacetylase: lpxC (BN406_01990).
Step 3: UDP-3-O-(3-hydroxytetradecanoyl)-D-glucosamine => UDP-2,3-bis(3-hydroxytetradecanoyl)glucosamine. UDP-3-O-(3-hydroxytetradecanoyl)-D-glucosamine + (3R)-3-Hydroxytetradecanoyl-[acyl-carrier protein] <=> UDP-2,3-bis(3-hydroxytetradecanoyl)glucosamine + Acyl-carrier protein (R04550, EC 2.3.1.191). Catalysed by UDP-3-O-[3-hydroxymyristoyl] glucosamine N-acyltransferase: lpxD (BN406_01235).
Step 4: UDP-2,3-bis(3-hydroxytetradecanoyl)glucosamine => Lipid X. UDP-2,3-bis(3-hydroxytetradecanoyl)glucosamine + H2O <=> UMP + Lipid X (R04549, EC 3.6.1.54). Catalysed by UDP-2,3-diacylglucosamine hydrolase: BN406_01238.
Step 5: UDP-2,3-bis(3-hydroxytetradecanoyl)glucosamine + Lipid X => Lipid A disaccharide. UDP-2,3-bis(3-hydroxytetradecanoyl)glucosamine + Lipid X <=> UDP + Lipid A disaccharide (R04606, EC 2.4.1.182). Catalysed by lipid-A-disaccharide synthase: lpxB (BN406_01239).
Step 6: Lipid A disaccharide => 2,3,2'3'-Tetrakis(3-hydroxytetradecanoyl)-D-glucosaminyl-1,6-beta-D-glucosamine 1,4'-bisphosphate. ATP + Lipid A disaccharide <=> ADP + 2,3,2'3'-Tetrakis(3-hydroxytetradecanoyl)-D-glucosaminyl-1,6-beta-D-glucosamine 1,4'-bisphosphate (R04657, EC 2.7.1.130). Catalysed by tetraacyldisaccharide 4'-kinase: lpxK (BN406_00468).
Step 7: 2,3,2'3'-Tetrakis(3-hydroxytetradecanoyl)-D-glucosaminyl-1,6-beta-D-glucosamine 1,4'-bisphosphate => 3-Deoxy-D-manno-octulosonyl-lipid IV(A). 2,3,2'3'-Tetrakis(3-hydroxytetradecanoyl)-D-glucosaminyl-1,6-beta-D-glucosamine 1,4'-bisphosphate + CMP-3-deoxy-D-manno-octulosonate <=> 3-Deoxy-D-manno-octulosonyl-lipid IV(A) + CMP (R04658, EC 2.4.99.12). Catalysed by 3-deoxy-D-manno-octulosonic-acid transferase: kdtA (BN406_00466).
Step 8: 3-Deoxy-D-manno-octulosonyl-lipid IV(A) => KDO2-lipid IVA. 3-Deoxy-D-manno-octulosonyl-lipid IV(A) + CMP-3-deoxy-D-manno-octulosonate <=> KDO2-lipid IVA + CMP (R05074, EC 2.4.99.13). Catalysed by 3-deoxy-D-manno-octulosonic-acid transferase: kdtA.
Step 9: KDO2-lipid IVA => Lauroyl-KDO2-lipid IV(A). Dodecanoyl-[acyl-carrier protein] + KDO2-lipid IVA <=> Lauroyl-KDO2-lipid IV(A) + Acyl-carrier protein (R05146, EC 2.3.1.241). Catalysed by Kdo2-lipid IVA lauroyltransferase/acyltransferase: msbB (BN406_01666).
Step 10: Lauroyl-KDO2-lipid IV(A) => KDO2-lipid A. Reaction R05075. No gene is listed for this step.

Further reactions:
* 1-Dephospho-KDO2-lipid A => 1-PEtN-KDO2-lipid A. Phosphatidylethanolamine + 1-Dephospho-KDO2-lipid A <=> Diacylglycerol + 1-PEtN-KDO2-lipid A (R12202, EC 2.7.8.43). Catalysed by lipid A ethanolaminephosphotransferase: BN406_05782.
* Lipid IVB => Deacyl-lipid IVB. Lipid IVB + H2O <=> Deacyl-lipid IVB + (R)-3-Hydroxymyristic acid (R12198, EC 3.1.1.-). Catalysed by lipid A 3-O-deacylase: BN406_01510.
* 2,3,2'3'-Tetrakis(3-hydroxytetradecanoyl)-D-glucosaminyl-1,6-beta-D-glucosamine 1,4'-bisphosphate => Deacyl-lipid IVA. 2,3,2'3'-Tetrakis(3-hydroxytetradecanoyl)-D-glucosaminyl-1,6-beta-D-glucosamine 1,4'-bisphosphate + H2O <=> Deacyl-lipid IVA + (R)-3-Hydroxymyristic acid (R12199, EC 3.1.1.-). Catalysed by lipid A 3-O-deacylase: BN406_01510.
* KDO2-lipid A => KDO2-lipid A 1-(2-aminoethyl diphosphate). Phosphatidylethanolamine + KDO2-lipid A <=> Diacylglycerol + KDO2-lipid A 1-(2-aminoethyl diphosphate) (R11555, EC 2.7.8.43). Catalysed by lipid A ethanolaminephosphotransferase: BN406_05782.
* KDO2-lipid A 1-(2-aminoethyl diphosphate) => KDO2-lipid A 1,4'-bis(2-aminoethyl diphosphate). Phosphatidylethanolamine + KDO2-lipid A 1-(2-aminoethyl diphosphate) <=> Diacylglycerol + KDO2-lipid A 1,4'-bis(2-aminoethyl diphosphate) (R11557, EC 2.7.8.43). Catalysed by lipid A ethanolaminephosphotransferase: BN406_05782.
* Octadecanoyl-[acyl-carrier protein] + H. pylori KDO2-lipid IVA <=> Stearoyl-KDO2-lipid IVA + Acyl-carrier protein (R12193, EC 2.3.1.-). Catalysed by Kdo2-lipid IVA lauroyltransferase/acyltransferase: msbB.
* 3-Deoxy-D-manno-octulosonyl-lipid IV(A) + CMP-3-deoxy-D-manno-octulosonate <=> Di[3-deoxy-D-manno-octulosonyl]-lipid IV(A) + CMP (R06285, EC 2.4.99.13). Catalysed by 3-deoxy-D-manno-octulosonic-acid transferase: kdtA.
